One subsystem of iIT341_min_medI_gpr (pvilaca/metabolicmodels), a genome-scale metabolic model of Helicobacter pylori 26695: 4 reactions and 2 genes.

1. glucose-6-phosphate dehydrogenase, EC 1.1.1.363, 1.1.1.388
   D-Glucose 6-phosphate + Nicotinamide adenine dinucleotide => 6-phospho-D-glucono-1,5-lactone + H+ + Nicotinamide adenine dinucleotide - reduced  (cytosol)

2. glucose 6-phosphate dehydrogenase
   D-Glucose 6-phosphate + Nicotinamide adenine dinucleotide phosphate => 6-phospho-D-glucono-1,5-lactone + H+ + Nicotinamide adenine dinucleotide phosphate - reduced  (cytosol)
   Genes: HP1101

3. transketolase, EC 2.2.1.1
   alpha-D-Ribose 5-phosphate + D-Xylulose 5-phosphate <=> Glyceraldehyde 3-phosphate + Sedoheptulose 7-phosphate  (cytosol)
   Genes: HP1088

4. transketolase, EC 2.2.1.1
   D-Erythrose 4-phosphate + D-Xylulose 5-phosphate <=> D-Fructose 6-phosphate + Glyceraldehyde 3-phosphate  (cytosol)
   Genes: HP1088

Subsystem: Pentose-Phosphate-Pathway